Cardiolipin Biosynthesis CL(15:0/i-15:0/i-19:0/22:0) (SMP0663583)

Organism: Rattus norvegicus
Category: Metabolite Pathway / Metabolic
Propagated by homology from SMP0223070

Description
Cardiolipin (CL) is an important component of the inner mitochondrial membrane where it constitutes about 20% of the total lipid composition. It is essential for the optimal function of numerous enzymes that are involved in mitochondrial energy metabolism (Wikipedia). Cardiolipin biosynthesis occurs mainly in the mitochondria, but there also exists an alternative synthesis route for CDP-diacylglycerol that takes place in the endoplasmic reticulum. This second route may supplement this pathway. All membrane-localized enzymes are coloured dark green in the image. First, dihydroxyacetone phosphate (or glycerone phosphate) from glycolysis is used by the cytosolic enzyme glycerol-3-phosphate dehydrogenase [NAD(+)] to synthesize sn-glycerol 3-phosphate. Second, the mitochondrial outer membrane enzyme glycerol-3-phosphate acyltransferase esterifies an acyl-group to the sn-1 position of sn-glycerol 3-phosphate to form 1-acyl-sn-glycerol 3-phosphate (lysophosphatidic acid or LPA). Third, the enzyme 1-acyl-sn-glycerol-3-phosphate acyltransferase converts LPA into phosphatidic acid (PA or 1,2-diacyl-sn-glycerol 3-phosphate) by esterifying an acyl-group to the sn-2 position of the glycerol backbone. PA is then transferred to the inner mitochondrial membrane to continue cardiolipin synthesis. Fourth, magnesium-dependent phosphatidate cytidylyltransferase catalyzes the conversion of PA into CDP-diacylglycerol. Fifth, CDP-diacylglycerol--glycerol-3-phosphate 3-phosphatidyltransferase synthesizes phosphatidylglycerophosphate (PGP). Sixth, phosphatidylglycerophosphatase and protein-tyrosine phosphatase dephosphorylates PGP to form phosphatidylglycerol (PG). Last, cardiolipin synthase catalyzes the synthesis of cardiolipin by transferring a phosphatidyl group from a second CDP-diacylglycerol to PG. It requires a divalent metal cation cofactor.

References
PMID 15057822, PMID 22673903, PMID 15489334, PMID 15632090